De Novo Triacylglycerol Biosynthesis TG(a-25:0/8:0/8:0) (SMP0039095, PW039999)

Organism: Homo sapiens
Category: Metabolic

Summary
A triglyceride (TG, triacylglycerol, TAG, or triacylglyceride) is an ester derived from glycerol and three fatty acids. Triglycerides are the main constituents of body fat in humans and other animals, as well as vegetable fat. They are also present in the blood to enable the bidirectional transference of adipose fat and blood glucose from the liver, and are a major component of human skin oils. (Wikipedia) De novo biosynthesis of triglycerides is also known as the phosphatidic acid pathway, and it is mainly associated with the liver and adipose tissue. All membrane-localized enzymes are coloured dark green in the image. First, dihydroxyacetone phosphate (or glycerone phosphate) from glycolysis is used by the cytosolic enzyme glycerol-3-phosphate dehydrogenase [NAD(+)] to synthesize sn-glycerol 3-phosphate. Second, the mitochondrial outer membrane enzyme glycerol-3-phosphate acyltransferase esterifies an acyl-group to the sn-1 position of sn-glycerol 3-phosphate to form 1-acyl-sn-glycerol 3-phosphate (lysophosphatidic acid or LPA). The next three steps are localized to the endoplasmic reticulum membrane. The enzyme 1-acyl-sn-glycerol-3-phosphate acyltransferase converts LPA into phosphatidic acid (1,2-diacyl-sn-glycerol 3-phosphate) by esterifying an acyl-group to the sn-2 position of the glycerol backbone. Next, magnesium-dependent phosphatidate phosphatase catalyzes the conversion of phosphatidic acid into diacylglycerol. Last, the enzyme diacylglycerol O-acyltransferase synthesizes triacylglycerol from diacylglycerol and a fatty acyl-CoA.

Reactions and transport
1. NADH + Dihydroxyacetone phosphate + Hydrogen Ion => NAD + Glycerol 3-phosphate; catalysed by Glycerol-3-phosphate dehydrogenase [NAD(+)], cytoplasmic (GPD1)
2. Anteisopentacosanoyl-CoA + Glycerol 3-phosphate => Coenzyme A + LPA(a-25:0/0:0); catalysed by Glycerol-3-phosphate acyltransferase 1, mitochondrial (GPAM)
3. LPA(a-25:0/0:0) + Octanoyl-CoA => Coenzyme A + PA(a-25:0/8:0); catalysed by 1-acyl-sn-glycerol-3-phosphate acyltransferase alpha (AGPAT1)
4. Water + PA(a-25:0/8:0) => Phosphate + DG(a-25:0/8:0/0:0); catalysed by Phosphatidate phosphatase LPIN1 (LPIN1)
5. Octanoyl-CoA + DG(a-25:0/8:0/0:0) => Coenzyme A + TG(a-25:0/8:0/8:0); catalysed by Diacylglycerol O-acyltransferase 1 (DGAT1)

Linked pathways
Glycolysis via Dihydroxyacetone phosphate

Proteins
Glycerol-3-phosphate acyltransferase 1, mitochondrial (GPAM, Q9HCL2); Glycerol-3-phosphate dehydrogenase [NAD(+)], cytoplasmic (GPD1, P21695); 1-acyl-sn-glycerol-3-phosphate acyltransferase alpha (AGPAT1, Q99943); Diacylglycerol O-acyltransferase 1 (DGAT1, O75907); Phosphatidate phosphatase LPIN1 (LPIN1, Q14693)

Metabolites
Anteisopentacosanoyl-CoA; Coenzyme A; DG(a-25:0/8:0/0:0); Dihydroxyacetone phosphate; Glycerol 3-phosphate; Hydrogen Ion; LPA(a-25:0/0:0); NAD; NADH; Octanoyl-CoA; PA(a-25:0/8:0); Phosphate; TG(a-25:0/8:0/8:0); Water

References
PMID 18238778, PMID 21873652, PMID 16214399, PMID 8944226, PMID 24549054, PMID 7772607, PMID 14702039, PMID 17974005